One subsystem of AGORA2 Blautia torques ERR1022325, a genome-scale metabolic model of Blautia torques ERR1022325, version 2.01: 140 reactions and 96 genes.

1. meso-2,6-Diaminoheptanedioate transport via proton symport, reversible
   meso-2,6-Diaminoheptanedioate [extracellular space] + H+ [extracellular space] <-> meso-2,6-Diaminoheptanedioate [cytosol] + H+ [cytosol]

2. 4-aminobenzoic acid transport via proton symport
   4-Aminobenzoate [extracellular space] + H+ [extracellular space] -> 4-Aminobenzoate [cytosol] + H+ [cytosol]

3. Acetaldehyde Reversible Transport
   Acetaldehyde [extracellular space] <-> Acetaldehyde [cytosol]

4. N-acetylgalactosamine reversible transport via proton symport
   N-acetyl-D-galactosamine [extracellular space] + H+ [extracellular space] <-> N-acetyl-D-galactosamine [cytosol] + H+ [cytosol]

5. N-acetylglucosamine transport via proton symport irreversible
   N-acetyl-D-glucosamine [extracellular space] + H+ [extracellular space] -> N-acetyl-D-glucosamine [cytosol] + H+ [cytosol]

6. N-Acetyl-D-glucosamine transport via PEP:Pyr PTS, EC 2.7.1.69
   N-acetyl-D-glucosamine [extracellular space] + Phosphoenolpyruvate [cytosol] -> N-acetyl-D-glucosamine 6-phosphate(2-) [cytosol] + Pyruvate [cytosol]
   Genes: ERR1022325.contigs.RAST.CDS.1639 and ERR1022325.contigs.RAST.CDS.1591 and ERR1022325.contigs.RAST.CDS.1591 and (ERR1022325.contigs.RAST.CDS.1375 or ERR1022325.contigs.RAST.CDS.1639)

7. N-acetylneuraminic acid uptake via ABC transporter
   N-acetylneuraminate [extracellular space] + ATP [cytosol] + H2O [cytosol] -> N-acetylneuraminate [cytosol] + ADP [cytosol] + H+ [cytosol] + phosphate [cytosol]

8. acetate transporter
   Acetate [extracellular space] <-> Acetate [cytosol]

9. adenine transport in via proton symport
   Adenine [extracellular space] + H+ [extracellular space] -> Adenine [cytosol] + H+ [cytosol]

10. Adenosylcobalamin transport via ABC system
   Adenosylcobalamin [extracellular space] + ATP [cytosol] + H2O [cytosol] -> Adenosylcobalamin [cytosol] + ADP [cytosol] + H+ [cytosol] + phosphate [cytosol]
   Genes: ERR1022325.contigs.RAST.CDS.754 and ERR1022325.contigs.RAST.CDS.755 and ERR1022325.contigs.RAST.CDS.753

11. L-alanyl-L-aspartate transport via ABC system
   L-alanyl-L-aspartate [extracellular space] + ATP [cytosol] + H2O [cytosol] -> ADP [cytosol] + L-alanyl-L-aspartate [cytosol] + H+ [cytosol] + phosphate [cytosol]
   Genes: ERR1022325.contigs.RAST.CDS.2163 or ERR1022325.contigs.RAST.CDS.2165 or (ERR1022325.contigs.RAST.CDS.2373 or ERR1022325.contigs.RAST.CDS.2166)

12. L-alanyl-L-glutamine transport via ABC system
   L-alanyl-L-glutamine [extracellular space] + ATP [cytosol] + H2O [cytosol] -> ADP [cytosol] + L-alanyl-L-glutamine [cytosol] + H+ [cytosol] + phosphate [cytosol]
   Genes: ERR1022325.contigs.RAST.CDS.2163 or ERR1022325.contigs.RAST.CDS.2165 or (ERR1022325.contigs.RAST.CDS.2166 or ERR1022325.contigs.RAST.CDS.2373)

13. L-alanyl-L-glutamate transport via ABC system
   L-alanyl-L-glutamate [extracellular space] + ATP [cytosol] + H2O [cytosol] -> ADP [cytosol] + L-alanyl-L-glutamate [cytosol] + H+ [cytosol] + phosphate [cytosol]
   Genes: ERR1022325.contigs.RAST.CDS.2163 or ERR1022325.contigs.RAST.CDS.2165 or (ERR1022325.contigs.RAST.CDS.2373 or ERR1022325.contigs.RAST.CDS.2166)

14. L-alanylglycine transport via ABC system
   L-alanylglycine [extracellular space] + ATP [cytosol] + H2O [cytosol] -> ADP [cytosol] + L-alanylglycine [cytosol] + H+ [cytosol] + phosphate [cytosol]
   Genes: ERR1022325.contigs.RAST.CDS.2163 or ERR1022325.contigs.RAST.CDS.2165 or (ERR1022325.contigs.RAST.CDS.2373 or ERR1022325.contigs.RAST.CDS.2166)

15. L-alanyl-L-histidine transport via ABC system
   L-alanyl-L-histidine [extracellular space] + ATP [cytosol] + H2O [cytosol] -> ADP [cytosol] + L-alanyl-L-histidine [cytosol] + H+ [cytosol] + phosphate [cytosol]
   Genes: ERR1022325.contigs.RAST.CDS.2163 or ERR1022325.contigs.RAST.CDS.2165 or (ERR1022325.contigs.RAST.CDS.2373 or ERR1022325.contigs.RAST.CDS.2166)

16. L-alanyl-L-leucine transport via ABC system
   L-alanyl-L-leucine [extracellular space] + ATP [cytosol] + H2O [cytosol] -> ADP [cytosol] + L-alanyl-L-leucine [cytosol] + H+ [cytosol] + phosphate [cytosol]
   Genes: ERR1022325.contigs.RAST.CDS.2163 or ERR1022325.contigs.RAST.CDS.2165 or (ERR1022325.contigs.RAST.CDS.2373 or ERR1022325.contigs.RAST.CDS.2166)

17. L-alanyl-L-threonine transport via ABC system
   L-alanyl-L-threonine [extracellular space] + ATP [cytosol] + H2O [cytosol] -> ADP [cytosol] + L-alanyl-L-threonine [cytosol] + H+ [cytosol] + phosphate [cytosol]
   Genes: ERR1022325.contigs.RAST.CDS.2163 or ERR1022325.contigs.RAST.CDS.2165 or (ERR1022325.contigs.RAST.CDS.2373 or ERR1022325.contigs.RAST.CDS.2166)

18. L-Alanine Reversible Transport via Proton Symport
   L-alanine [extracellular space] + H+ [extracellular space] <-> L-alanine [cytosol] + H+ [cytosol]
   Genes: ERR1022325.contigs.RAST.CDS.390

19. Allatoin transport in via proton symport
   Allantoin [extracellular space] + H+ [extracellular space] <-> Allantoin [cytosol] + H+ [cytosol]
   Genes: ERR1022325.contigs.RAST.CDS.835 or ERR1022325.contigs.RAST.CDS.228

20. arbutin transport via PEP:Pyr PTS
   Arbutin [extracellular space] + Phosphoenolpyruvate [cytosol] -> Arbutin 6-phosphate [cytosol] + Pyruvate [cytosol]
   Genes: (ERR1022325.contigs.RAST.CDS.1639 or ERR1022325.contigs.RAST.CDS.1375) and ERR1022325.contigs.RAST.CDS.742 and ERR1022325.contigs.RAST.CDS.742 and ERR1022325.contigs.RAST.CDS.742 and ERR1022325.contigs.RAST.CDS.1639

21. L-arabinose transport via ABC system, EC 3.6.3.17
   L-arabinose [extracellular space] + ATP [cytosol] + H2O [cytosol] -> ADP [cytosol] + L-arabinose [cytosol] + H+ [cytosol] + phosphate [cytosol]
   Genes: ((ERR1022325.contigs.RAST.CDS.65 or ERR1022325.contigs.RAST.CDS.317 or ERR1022325.contigs.RAST.CDS.730) and (ERR1022325.contigs.RAST.CDS.66 or ERR1022325.contigs.RAST.CDS.316) and (ERR1022325.contigs.RAST.CDS.318 or ERR1022325.contigs.RAST.CDS.64 or ERR1022325.contigs.RAST.CDS.729)) or (ERR1022325.contigs.RAST.CDS.102 or ERR1022325.contigs.RAST.CDS.1042)

22. L-arganine reversible transport via proton symport
   L-arginine [extracellular space] + H+ [extracellular space] <-> L-arginine [cytosol] + H+ [cytosol]

23. L-asparagine reversible transport via proton symport
   L-asparagine [extracellular space] + H+ [extracellular space] <-> L-asparagine [cytosol] + H+ [cytosol]

24. L-aspartate reversible transport via proton symport
   L-aspartate [extracellular space] + H+ [extracellular space] <-> L-aspartate [cytosol] + H+ [cytosol]

25. Biotin transport via ABC system
   ATP [cytosol] + Biotin [extracellular space] + H2O [cytosol] -> ADP [cytosol] + Biotin [cytosol] + H+ [cytosol] + phosphate [cytosol]
   Genes: ERR1022325.contigs.RAST.CDS.575

26. Calcium transport via proton antiport, irreversible
   calcium(2+) [extracellular space] + H+ [cytosol] -> calcium(2+) [cytosol] + H+ [extracellular space]

27. Cob(1)alamin transport via ABC system, EC 3.6.3.33
   ATP [cytosol] + Cob(I)alamin [extracellular space] + H2O [cytosol] -> ADP [cytosol] + Cob(I)alamin [cytosol] + H+ [cytosol] + phosphate [cytosol]
   Genes: ERR1022325.contigs.RAST.CDS.754 and unknown gene and ERR1022325.contigs.RAST.CDS.753 and ERR1022325.contigs.RAST.CDS.755

28. Cob(II)alamin transport via ABC system
   ATP [cytosol] + Cob(II)alamin [extracellular space] + H2O [cytosol] -> ADP [cytosol] + Cob(II)alamin [cytosol] + H+ [cytosol] + phosphate [cytosol]
   Genes: ERR1022325.contigs.RAST.CDS.755 and ERR1022325.contigs.RAST.CDS.753 and ERR1022325.contigs.RAST.CDS.754

29. cadmium transport out via ABC system, EC 3.6.3.3, 3.6.3.46
   ATP [cytosol] + Cadmium [cytosol] + H2O [cytosol] -> ADP [cytosol] + Cadmium [extracellular space] + H+ [cytosol] + phosphate [cytosol]
   Genes: ERR1022325.contigs.RAST.CDS.1474 or ERR1022325.contigs.RAST.CDS.1055 or ERR1022325.contigs.RAST.CDS.295 or ERR1022325.contigs.RAST.CDS.1056 or ERR1022325.contigs.RAST.CDS.461

30. cellobiose transport via PEPPyr PTS
   cellobiose [extracellular space] + Phosphoenolpyruvate [cytosol] -> 6-Phospho-beta-D-glucosyl-(1,4)-D-glucose [cytosol] + Pyruvate [cytosol]
   Genes: (ERR1022325.contigs.RAST.CDS.745 and ERR1022325.contigs.RAST.CDS.746) or (ERR1022325.contigs.RAST.CDS.1441 or ERR1022325.contigs.RAST.CDS.747)

31. L-cysteinylglycine transport via ABC system
   ATP [cytosol] + L-cysteinylglycine [extracellular space] + H2O [cytosol] -> ADP [cytosol] + L-cysteinylglycine [cytosol] + H+ [cytosol] + phosphate [cytosol]
   Genes: ERR1022325.contigs.RAST.CDS.2163 or ERR1022325.contigs.RAST.CDS.2165 or (ERR1022325.contigs.RAST.CDS.2373 or ERR1022325.contigs.RAST.CDS.2166)

32. CO2 Transporter via Diffusion
   CO2 [extracellular space] <-> CO2 [cytosol]

33. cobalt transport in/out via permease (no H+)
   Co2+ [cytosol] <-> Co2+ [extracellular space]
   Genes: ERR1022325.contigs.RAST.CDS.2398

34. chromate transport out via proton antiport
   chromate [cytosol] + H+ [extracellular space] <-> chromate [extracellular space] + H+ [cytosol]
   Genes: ERR1022325.contigs.RAST.CDS.758

35. cytosine transport in via proton symport
   cytosine [extracellular space] + H+ [extracellular space] -> cytosine [cytosol] + H+ [cytosol]
   Genes: ERR1022325.contigs.RAST.CDS.835 or ERR1022325.contigs.RAST.CDS.228

36. L-cysteine reversible transport via proton symport
   L-cysteine [extracellular space] + H+ [extracellular space] <-> L-cysteine [cytosol] + H+ [cytosol]

37. D-Alanine Transport via Proton Symport
   D-alanine [extracellular space] + H+ [extracellular space] <-> D-alanine [cytosol] + H+ [cytosol]
   Genes: ERR1022325.contigs.RAST.CDS.390

38. Fatty acid (dodecanoate) transport via facilitated irreversible diffusion
   laurate [extracellular space] <-> laurate [cytosol]

39. Dextrin uptake via ABC transporter
   ATP [cytosol] + Dextrin [extracellular space] + H2O [cytosol] -> ADP [cytosol] + Dextrin [cytosol] + H+ [cytosol] + phosphate [cytosol]

40. Deoxyribose transport via ABC system
   ATP [cytosol] + 2-deoxy-D-ribose [extracellular space] + H2O [cytosol] -> ADP [cytosol] + 2-deoxy-D-ribose [cytosol] + H+ [cytosol] + phosphate [cytosol]
   Genes: (ERR1022325.contigs.RAST.CDS.1535 or ERR1022325.contigs.RAST.CDS.178 or ERR1022325.contigs.RAST.CDS.180) and ERR1022325.contigs.RAST.CDS.1830 and unknown genes

41. D-Lactate Transport via Proton Symport
   H+ [extracellular space] + D-lactate [extracellular space] <-> H+ [cytosol] + D-lactate [cytosol]

42. ethanol reversible transport via proton symport
   Ethanol [extracellular space] + H+ [extracellular space] <-> Ethanol [cytosol] + H+ [cytosol]

43. iron (II) transport via ABC system
   ATP [cytosol] + Fe2+ [extracellular space] + H2O [cytosol] -> ADP [cytosol] + Fe2+ [cytosol] + H+ [cytosol] + phosphate [cytosol]
   Genes: ERR1022325.contigs.RAST.CDS.2545 or ERR1022325.contigs.RAST.CDS.1480

44. iron (III) transport via ABC system, EC 3.6.3.30
   ATP [cytosol] + Fe3+ [extracellular space] + H2O [cytosol] -> ADP [cytosol] + Fe3+ [cytosol] + H+ [cytosol] + phosphate [cytosol]

45. Folate Transport via Proton Symport
   Folate [extracellular space] + H+ [extracellular space] <-> Folate [cytosol] + H+ [cytosol]

46. formate transport in via proton symport
   Formate [extracellular space] + H+ [extracellular space] <-> Formate [cytosol] + H+ [cytosol]
   Genes: ERR1022325.contigs.RAST.CDS.1951

47. D-fructose transport via PEP:Pyr PTS
   D-Fructose [extracellular space] + Phosphoenolpyruvate [cytosol] -> D-Fructose 1-phosphate [cytosol] + Pyruvate [cytosol]
   Genes: (ERR1022325.contigs.RAST.CDS.1375 or ERR1022325.contigs.RAST.CDS.1639) and (ERR1022325.contigs.RAST.CDS.372 or ERR1022325.contigs.RAST.CDS.1506) and ERR1022325.contigs.RAST.CDS.1506 and ERR1022325.contigs.RAST.CDS.1639 and (ERR1022325.contigs.RAST.CDS.1506 or ERR1022325.contigs.RAST.CDS.372)

48. fumarate irreversible transport via symport
   Fumarate [extracellular space] + H+ [extracellular space] -> Fumarate [cytosol] + H+ [cytosol]

49. Galactitol transport via PEP:Pyr PTS
   galactitol [extracellular space] + Phosphoenolpyruvate [cytosol] -> Galactitol 1-phosphate [cytosol] + Pyruvate [cytosol]
   Genes: unknown gene and ERR1022325.contigs.RAST.CDS.1639 and unknown genes and (ERR1022325.contigs.RAST.CDS.1639 or ERR1022325.contigs.RAST.CDS.1375)

50. D-galactose transport via ABC system, EC 3.6.3.17
   ATP [cytosol] + D-Galactose [extracellular space] + H2O [cytosol] -> ADP [cytosol] + D-Galactose [cytosol] + H+ [cytosol] + phosphate [cytosol]
   Genes: unknown genes and ERR1022325.contigs.RAST.CDS.179

51. D-glucosamine transport via PEP:Pyr PTS
   D-Glucosamine [extracellular space] + Phosphoenolpyruvate [cytosol] -> D-Glucosamine 6-phosphate [cytosol] + Pyruvate [cytosol]
   Genes: ERR1022325.contigs.RAST.CDS.1639 and (ERR1022325.contigs.RAST.CDS.1375 or ERR1022325.contigs.RAST.CDS.1639)

52. D-glucose transport via ABC system, EC 3.6.3.17
   ATP [cytosol] + D-glucose [extracellular space] + H2O [cytosol] -> ADP [cytosol] + D-glucose [cytosol] + H+ [cytosol] + phosphate [cytosol]
   Genes: ((ERR1022325.contigs.RAST.CDS.66 or ERR1022325.contigs.RAST.CDS.316) and (ERR1022325.contigs.RAST.CDS.65 or ERR1022325.contigs.RAST.CDS.730 or ERR1022325.contigs.RAST.CDS.317) and (ERR1022325.contigs.RAST.CDS.318 or ERR1022325.contigs.RAST.CDS.64 or ERR1022325.contigs.RAST.CDS.729)) or (ERR1022325.contigs.RAST.CDS.102 or ERR1022325.contigs.RAST.CDS.1042)

53. D-glucose transport via PEP:Pyr PTS
   D-glucose [extracellular space] + Phosphoenolpyruvate [cytosol] -> D-Glucose 6-phosphate [cytosol] + Pyruvate [cytosol]
   Genes: (ERR1022325.contigs.RAST.CDS.2510 and ERR1022325.contigs.RAST.CDS.2510 and (ERR1022325.contigs.RAST.CDS.2510 or ERR1022325.contigs.RAST.CDS.1639)) or (ERR1022325.contigs.RAST.CDS.2510 and ERR1022325.contigs.RAST.CDS.1639 and ERR1022325.contigs.RAST.CDS.2510 and (ERR1022325.contigs.RAST.CDS.1375 or ERR1022325.contigs.RAST.CDS.1639) and (ERR1022325.contigs.RAST.CDS.1639 or ERR1022325.contigs.RAST.CDS.2510)) or (ERR1022325.contigs.RAST.CDS.694 and ERR1022325.contigs.RAST.CDS.694)

54. L-glutamine reversible transport via proton symport
   L-glutamine [extracellular space] + H+ [extracellular space] <-> L-glutamine [cytosol] + H+ [cytosol]

55. L-glutamate transport via proton symport, reversible
   L-glutamate [extracellular space] + H+ [extracellular space] <-> L-glutamate [cytosol] + H+ [cytosol]
   Genes: ERR1022325.contigs.RAST.CDS.2270 or ERR1022325.contigs.RAST.CDS.1728

56. Glycyl-L-asparagine transport via ABC system
   ATP [cytosol] + Glycyl-L-asparagine [extracellular space] + H2O [cytosol] -> ADP [cytosol] + Glycyl-L-asparagine [cytosol] + H+ [cytosol] + phosphate [cytosol]
   Genes: ERR1022325.contigs.RAST.CDS.2163 or ERR1022325.contigs.RAST.CDS.2165 or (ERR1022325.contigs.RAST.CDS.2373 or ERR1022325.contigs.RAST.CDS.2166)

57. Glycyl-L-aspartate transport via ABC system
   ATP [cytosol] + Glycyl-L-aspartate [extracellular space] + H2O [cytosol] -> ADP [cytosol] + Glycyl-L-aspartate [cytosol] + H+ [cytosol] + phosphate [cytosol]
   Genes: ERR1022325.contigs.RAST.CDS.2163 or ERR1022325.contigs.RAST.CDS.2165 or (ERR1022325.contigs.RAST.CDS.2166 or ERR1022325.contigs.RAST.CDS.2373)

58. Gly-Cys ABC transporter
   ATP [cytosol] + Gly-Cys [extracellular space] + H2O [cytosol] -> ADP [cytosol] + Gly-Cys [cytosol] + H+ [cytosol] + phosphate [cytosol]
   Genes: ERR1022325.contigs.RAST.CDS.2163 or ERR1022325.contigs.RAST.CDS.2165 or (ERR1022325.contigs.RAST.CDS.2166 or ERR1022325.contigs.RAST.CDS.2373)

59. Glycerol Transport via Channel
   Glycerol [cytosol] <-> Glycerol [extracellular space]

60. Glycyl-L-glutamine transport via ABC system
   ATP [cytosol] + Glycyl-L-glutamine [extracellular space] + H2O [cytosol] -> ADP [cytosol] + Glycyl-L-glutamine [cytosol] + H+ [cytosol] + phosphate [cytosol]
   Genes: ERR1022325.contigs.RAST.CDS.2163 or ERR1022325.contigs.RAST.CDS.2165 or (ERR1022325.contigs.RAST.CDS.2373 or ERR1022325.contigs.RAST.CDS.2166)

61. Glycyl-L-glutamate transport via ABC system
   ATP [cytosol] + Glycyl-L-glutamate [extracellular space] + H2O [cytosol] -> ADP [cytosol] + Glycyl-L-glutamate [cytosol] + H+ [cytosol] + phosphate [cytosol]
   Genes: ERR1022325.contigs.RAST.CDS.2163 or ERR1022325.contigs.RAST.CDS.2165 or (ERR1022325.contigs.RAST.CDS.2373 or ERR1022325.contigs.RAST.CDS.2166)

62. Transport of Glycylleucine by the Apical Pept1 Amino Acid Transporters
   Glycylleucine [extracellular space] + H+ [extracellular space] -> Glycylleucine [cytosol] + H+ [cytosol]
   Genes: ERR1022325.contigs.RAST.CDS.2163 or ERR1022325.contigs.RAST.CDS.2165 or (ERR1022325.contigs.RAST.CDS.2166 or ERR1022325.contigs.RAST.CDS.2373)

63. Glycyl-L-methionine transport via ABC system
   ATP [cytosol] + Glycyl-L-methionine [extracellular space] + H2O [cytosol] -> ADP [cytosol] + Glycyl-L-methionine [cytosol] + H+ [cytosol] + phosphate [cytosol]
   Genes: ERR1022325.contigs.RAST.CDS.2163 or ERR1022325.contigs.RAST.CDS.2165 or (ERR1022325.contigs.RAST.CDS.2166 or ERR1022325.contigs.RAST.CDS.2373)

64. Glycyl-L-phenylalanine transport via ABC system
   ATP [cytosol] + Glycylphenylalanine [extracellular space] + H2O [cytosol] -> ADP [cytosol] + Glycylphenylalanine [cytosol] + H+ [cytosol] + phosphate [cytosol]
   Genes: ERR1022325.contigs.RAST.CDS.2163 or ERR1022325.contigs.RAST.CDS.2165 or (ERR1022325.contigs.RAST.CDS.2166 or ERR1022325.contigs.RAST.CDS.2373)

65. Glycyl-L-proline transport via ABC system
   ATP [cytosol] + Glycylproline [extracellular space] + H2O [cytosol] -> ADP [cytosol] + Glycylproline [cytosol] + H+ [cytosol] + phosphate [cytosol]
   Genes: ERR1022325.contigs.RAST.CDS.2163 or ERR1022325.contigs.RAST.CDS.2165 or (ERR1022325.contigs.RAST.CDS.2373 or ERR1022325.contigs.RAST.CDS.2166)

66. Glycyl-L-tyrosine transport via ABC system
   ATP [cytosol] + Glycyl-L-tyrosine [extracellular space] + H2O [cytosol] -> ADP [cytosol] + Glycyl-L-tyrosine [cytosol] + H+ [cytosol] + phosphate [cytosol]
   Genes: ERR1022325.contigs.RAST.CDS.2163 or ERR1022325.contigs.RAST.CDS.2165 or (ERR1022325.contigs.RAST.CDS.2166 or ERR1022325.contigs.RAST.CDS.2373)

67. Glycine Reversible Transport via Proton Symport
   Glycine [extracellular space] + H+ [extracellular space] <-> Glycine [cytosol] + H+ [cytosol]

68. guanine transport in via proton symport
   Guanine [extracellular space] + H+ [extracellular space] -> Guanine [cytosol] + H+ [cytosol]

69. H2O Transport via Diffusion
   H2O [extracellular space] <-> H2O [cytosol]

70. hydrogen transport
   Hydrogen [cytosol] <-> Hydrogen [extracellular space]

71. Heme transport via ABC system, EC 3.6.3.41
   ATP [cytosol] + H2O [cytosol] + Protoheme [extracellular space] -> ADP [cytosol] + H+ [cytosol] + Protoheme [cytosol] + phosphate [cytosol]

72. Mercury (Hg+2) ABC transporter
   ATP [cytosol] + H2O [cytosol] + Hg2+ [cytosol] -> ADP [cytosol] + H+ [cytosol] + Hg2+ [extracellular space] + phosphate [cytosol]
   Genes: ERR1022325.contigs.RAST.CDS.461 or ERR1022325.contigs.RAST.CDS.1056 or ERR1022325.contigs.RAST.CDS.295 or ERR1022325.contigs.RAST.CDS.1055 or ERR1022325.contigs.RAST.CDS.1474

73. L-histidine reversible transport via proton symport
   H+ [extracellular space] + L-histidine [extracellular space] <-> H+ [cytosol] + L-histidine [cytosol]

74. L-isoleucine transport via ABC system
   ATP [cytosol] + H2O [cytosol] + L-isoleucine [extracellular space] -> ADP [cytosol] + H+ [cytosol] + L-isoleucine [cytosol] + phosphate [cytosol]
   Genes: ERR1022325.contigs.RAST.CDS.533 or ERR1022325.contigs.RAST.CDS.538 or ERR1022325.contigs.RAST.CDS.535 or ERR1022325.contigs.RAST.CDS.534 or ERR1022325.contigs.RAST.CDS.536

75. lactose transport via ABC system (import)
   ATP [cytosol] + H2O [cytosol] + Lactose [extracellular space] -> ADP [cytosol] + H+ [cytosol] + Lactose [cytosol] + phosphate [cytosol]

76. L-leucine transport via ABC system
   ATP [cytosol] + H2O [cytosol] + L-leucine [extracellular space] -> ADP [cytosol] + H+ [cytosol] + L-leucine [cytosol] + phosphate [cytosol]
   Genes: ERR1022325.contigs.RAST.CDS.533 or ERR1022325.contigs.RAST.CDS.538 or ERR1022325.contigs.RAST.CDS.535 or ERR1022325.contigs.RAST.CDS.534 or ERR1022325.contigs.RAST.CDS.536

77. L-lysine transport out via proton antiport reversible
   H+ [extracellular space] + L-lysine [cytosol] <-> H+ [cytosol] + L-lysine [extracellular space]
   Genes: ERR1022325.contigs.RAST.CDS.2582

78. L-Lactate Reversible Transport via Proton Symport
   H+ [extracellular space] + L-lactate [extracellular space] <-> H+ [cytosol] + L-lactate [cytosol]

79. maltohexaose transport via ABC system
   ATP [cytosol] + H2O [cytosol] + Maltohexaose [extracellular space] -> ADP [cytosol] + H+ [cytosol] + Maltohexaose [cytosol] + phosphate [cytosol]
   Genes: ERR1022325.contigs.RAST.CDS.102

80. Maltotriose transport via ABC system, EC 3.6.3
   ATP [cytosol] + H2O [cytosol] + maltotriose [extracellular space] -> ADP [cytosol] + H+ [cytosol] + maltotriose [cytosol] + phosphate [cytosol]
   Genes: unknown genes and ERR1022325.contigs.RAST.CDS.102 and unknown gene

81. maltose transport via ABC system, EC 3.6.3.19
   ATP [cytosol] + H2O [cytosol] + Maltose [extracellular space] -> ADP [cytosol] + H+ [cytosol] + Maltose [cytosol] + phosphate [cytosol]
   Genes: ERR1022325.contigs.RAST.CDS.102 or ((ERR1022325.contigs.RAST.CDS.64 or ERR1022325.contigs.RAST.CDS.318 or ERR1022325.contigs.RAST.CDS.729) and (ERR1022325.contigs.RAST.CDS.66 or ERR1022325.contigs.RAST.CDS.316) and (ERR1022325.contigs.RAST.CDS.730 or ERR1022325.contigs.RAST.CDS.317 or ERR1022325.contigs.RAST.CDS.65)) or (ERR1022325.contigs.RAST.CDS.102 or ERR1022325.contigs.RAST.CDS.1042)

82. maltose transport via PEP:Pyr PTS
   Maltose [extracellular space] + Phosphoenolpyruvate [cytosol] -> Maltose 6-phosphate [cytosol] + Pyruvate [cytosol]
   Genes: ERR1022325.contigs.RAST.CDS.694 and (ERR1022325.contigs.RAST.CDS.1639 or ERR1022325.contigs.RAST.CDS.1375) and ERR1022325.contigs.RAST.CDS.1639 and ERR1022325.contigs.RAST.CDS.694

83. mannotriose transport via ABC transporter
   ATP [cytosol] + H2O [cytosol] + mannotriose (beta-1,4) [extracellular space] -> ADP [cytosol] + H+ [cytosol] + mannotriose (beta-1,4) [cytosol] + phosphate [cytosol]

84. mannose transport via ABC transporter
   ATP [cytosol] + H2O [cytosol] + D-Mannose [extracellular space] -> ADP [cytosol] + H+ [cytosol] + D-Mannose [cytosol] + phosphate [cytosol]

85. D-mannose transport via PEP:Pyr PTS
   D-Mannose [extracellular space] + Phosphoenolpyruvate [cytosol] -> D-Mannose 6-phosphate [cytosol] + Pyruvate [cytosol]
   Genes: ERR1022325.contigs.RAST.CDS.960 or (ERR1022325.contigs.RAST.CDS.959 and ERR1022325.contigs.RAST.CDS.1639 and ERR1022325.contigs.RAST.CDS.958 and ERR1022325.contigs.RAST.CDS.957 and (ERR1022325.contigs.RAST.CDS.1639 or ERR1022325.contigs.RAST.CDS.1375))

86. Melibiose transport in via symport, reversible
   H+ [extracellular space] + Melibiose [extracellular space] <-> H+ [cytosol] + Melibiose [cytosol]
   Genes: ERR1022325.contigs.RAST.CDS.135

87. L-methionyl-L-alanine transport via ABC system
   ATP [cytosol] + H2O [cytosol] + L-methionyl-L-alanine [extracellular space] -> ADP [cytosol] + H+ [cytosol] + L-methionyl-L-alanine [cytosol] + phosphate [cytosol]
   Genes: ERR1022325.contigs.RAST.CDS.2163 or ERR1022325.contigs.RAST.CDS.2165 or (ERR1022325.contigs.RAST.CDS.2373 or ERR1022325.contigs.RAST.CDS.2166)

88. D-methionine transport via ABC system
   ATP [cytosol] + H2O [cytosol] + D-Methionine [extracellular space] -> ADP [cytosol] + H+ [cytosol] + D-Methionine [cytosol] + phosphate [cytosol]
   Genes: ERR1022325.contigs.RAST.CDS.2170 and ERR1022325.contigs.RAST.CDS.2169 and unknown gene

89. L-methionine S-oxide transport via ABC system
   ATP [cytosol] + H2O [cytosol] + L-Methionine Sulfoxide [extracellular space] -> ADP [cytosol] + H+ [cytosol] + L-Methionine Sulfoxide [cytosol] + phosphate [cytosol]
   Genes: unknown gene and ERR1022325.contigs.RAST.CDS.2169 and ERR1022325.contigs.RAST.CDS.2170

90. L-methionine R-oxide transport via ABC system
   ATP [cytosol] + H2O [cytosol] + L-methionine-R-sulfoxide [extracellular space] -> ADP [cytosol] + H+ [cytosol] + L-methionine-R-sulfoxide [cytosol] + phosphate [cytosol]
   Genes: unknown gene and ERR1022325.contigs.RAST.CDS.2170 and ERR1022325.contigs.RAST.CDS.2169

91. L-methionine transport via ABC system
   ATP [cytosol] + H2O [cytosol] + L-methionine [extracellular space] -> ADP [cytosol] + H+ [cytosol] + L-methionine [cytosol] + phosphate [cytosol]
   Genes: ERR1022325.contigs.RAST.CDS.2170 and ERR1022325.contigs.RAST.CDS.2169 and unknown gene

92. Menaquinone secretion (menaquinone 7)
   Menaquinone 7 [extracellular space] -> Menaquinone 7 [cytosol]

93. Menaquinone Secretion/ Uptake (Menaquinone 8)
   Menaquinone 8 [cytosol] <-> Menaquinone 8 [extracellular space]

94. mannitol transport via PEP:Pyr PTS
   D-Mannitol [extracellular space] + Phosphoenolpyruvate [cytosol] -> D-Mannitol 1-phosphate [cytosol] + Pyruvate [cytosol]
   Genes: unknown genes and (ERR1022325.contigs.RAST.CDS.1639 or ERR1022325.contigs.RAST.CDS.1375) and ERR1022325.contigs.RAST.CDS.1639

95. manganese transport in via proton symport
   H+ [extracellular space] + Mn2+ [extracellular space] -> H+ [cytosol] + Mn2+ [cytosol]

96. Nicotinic acid transport by proton symport reversible
   H+ [cytosol] + Nicotinate [cytosol] <-> H+ [extracellular space] + Nicotinate [extracellular space]

97. Sodium Proton Antiporter (H:Na Is 1:1)
   H+ [extracellular space] + Sodium [cytosol] <-> H+ [cytosol] + Sodium [extracellular space]
   Genes: (ERR1022325.contigs.RAST.CDS.1662 or ERR1022325.contigs.RAST.CDS.2580) or ((ERR1022325.contigs.RAST.CDS.2580 or ERR1022325.contigs.RAST.CDS.1662) and unknown gene)

98. Transport of Ammonium ion, EC 3.2.1.18
   Ammonium [extracellular space] <-> Ammonium [cytosol]

99. O2 transport in via diffusion
   O2 [extracellular space] -> O2 [cytosol]

100. Octadecanoate transport via proton symport
   H+ [extracellular space] + octadecanoate (n-C18:0) [extracellular space] -> H+ [cytosol] + octadecanoate (n-C18:0) [cytosol]

101. Lead (Pb+2) ABC transporter
   ATP [cytosol] + H2O [cytosol] + Lead [cytosol] -> ADP [cytosol] + H+ [cytosol] + Lead [extracellular space] + phosphate [cytosol]
   Genes: ERR1022325.contigs.RAST.CDS.1056 or ERR1022325.contigs.RAST.CDS.461 or ERR1022325.contigs.RAST.CDS.1055 or ERR1022325.contigs.RAST.CDS.1474 or ERR1022325.contigs.RAST.CDS.295

102. L-phenylalanine reversible transport via proton symport
   H+ [extracellular space] + L-phenylalanine [extracellular space] <-> H+ [cytosol] + L-phenylalanine [cytosol]

103. phosphate transport via ABC system, EC 3.6.3.27
   ATP [cytosol] + H2O [cytosol] + phosphate [extracellular space] -> ADP [cytosol] + H+ [cytosol] + 2 phosphate [cytosol]
   Genes: ERR1022325.contigs.RAST.CDS.555 and ERR1022325.contigs.RAST.CDS.554 and ERR1022325.contigs.RAST.CDS.557 and ERR1022325.contigs.RAST.CDS.556

104. PIt7ir
   3 Sodium [extracellular space] + phosphate [extracellular space] -> 3 Sodium [cytosol] + phosphate [cytosol]
   Genes: ERR1022325.contigs.RAST.CDS.2492 or ERR1022325.contigs.RAST.CDS.1948

105. Pantothenate transport via ECF transporter
   ATP [cytosol] + H2O [cytosol] + (R)-Pantothenate [extracellular space] -> ADP [cytosol] + H+ [cytosol] + phosphate [cytosol] + (R)-Pantothenate [cytosol]

106. proline transporter
   Sodium [extracellular space] + L-proline [extracellular space] <-> Sodium [cytosol] + L-proline [cytosol]
   Genes: ERR1022325.contigs.RAST.CDS.604

107. Putrescine-ABC transport, EC 3.6.3.31
   ATP [cytosol] + H2O [cytosol] + Putrescine [extracellular space] -> ADP [cytosol] + H+ [cytosol] + phosphate [cytosol] + Putrescine [cytosol]
   Genes: ERR1022325.contigs.RAST.CDS.2205 and unknown genes and ERR1022325.contigs.RAST.CDS.2203 and unknown gene and ERR1022325.contigs.RAST.CDS.2204

108. Pyridoxamine transport via ECF transporter
   ATP [cytosol] + H2O [cytosol] + Pyridoxamine [extracellular space] -> ADP [cytosol] + H+ [cytosol] + phosphate [cytosol] + Pyridoxamine [cytosol]

109. Pyridoxine transport via ECF transporter
   ATP [cytosol] + H2O [cytosol] + Pyridoxine [extracellular space] -> ADP [cytosol] + H+ [cytosol] + phosphate [cytosol] + Pyridoxine [cytosol]

110. riboflavin transport in via proton symport reversible
   H+ [extracellular space] + Riboflavin [extracellular space] <-> H+ [cytosol] + Riboflavin [cytosol]
   Genes: ERR1022325.contigs.RAST.CDS.570

111. salicin transport via PEP:Pyr PTS
   Phosphoenolpyruvate [cytosol] + Salicin [extracellular space] -> Pyruvate [cytosol] + Salicin 6-phosphate [cytosol]
   Genes: (ERR1022325.contigs.RAST.CDS.1639 or ERR1022325.contigs.RAST.CDS.1375) and ERR1022325.contigs.RAST.CDS.742 and ERR1022325.contigs.RAST.CDS.742 and ERR1022325.contigs.RAST.CDS.1639 and ERR1022325.contigs.RAST.CDS.742

112. D sorbitol transport via PEPPyr PTS
   Phosphoenolpyruvate [cytosol] + D-glucitol [extracellular space] -> Pyruvate [cytosol] + D-Sorbitol 6-phosphate [cytosol]
   Genes: unknown gene and ERR1022325.contigs.RAST.CDS.1639 and unknown gene and (ERR1022325.contigs.RAST.CDS.1639 or ERR1022325.contigs.RAST.CDS.1375) and unknown gene

113. L-serine reversible transport via proton symport
   H+ [extracellular space] + L-serine [extracellular space] <-> H+ [cytosol] + L-serine [cytosol]

114. sulfate transport in via proton symport
   H+ [extracellular space] + sulfate [extracellular space] <-> H+ [cytosol] + sulfate [cytosol]
   Genes: ERR1022325.contigs.RAST.CDS.1463 or ERR1022325.contigs.RAST.CDS.825

115. spermidine transport via ABC system, EC 3.6.3.31
   ATP [cytosol] + H2O [cytosol] + Spermidine [extracellular space] -> ADP [cytosol] + H+ [cytosol] + phosphate [cytosol] + Spermidine [cytosol]
   Genes: ERR1022325.contigs.RAST.CDS.2204 and unknown genes and ERR1022325.contigs.RAST.CDS.2203 and ERR1022325.contigs.RAST.CDS.2205 and unknown gene

116. stachyose transport via ABC system (import)
   ATP [cytosol] + H2O [cytosol] + Stachyose [extracellular space] -> ADP [cytosol] + H+ [cytosol] + phosphate [cytosol] + Stachyose [cytosol]

117. succinate transport via proton symport
   H+ [extracellular space] + Succinate [extracellular space] <-> H+ [cytosol] + Succinate [cytosol]

118. sucrose transport via PEP:Pyr PTS, EC 2.7.1.69
   Phosphoenolpyruvate [cytosol] + Sucrose [extracellular space] -> Pyruvate [cytosol] + Sucrose 6-phosphate [cytosol]
   Genes: (ERR1022325.contigs.RAST.CDS.110 or ERR1022325.contigs.RAST.CDS.1257 or ERR1022325.contigs.RAST.CDS.698) and (ERR1022325.contigs.RAST.CDS.1639 or ERR1022325.contigs.RAST.CDS.1375) and (ERR1022325.contigs.RAST.CDS.698 or ERR1022325.contigs.RAST.CDS.1257 or ERR1022325.contigs.RAST.CDS.110) and ERR1022325.contigs.RAST.CDS.1639

119. Thiamine Transport in via Proton Antiport
   H+ [cytosol] + Thiamin [extracellular space] <-> H+ [extracellular space] + Thiamin [cytosol]
   Genes: ERR1022325.contigs.RAST.CDS.835 or ERR1022325.contigs.RAST.CDS.228

120. L-threonine reversible transport via proton symport
   H+ [extracellular space] + L-threonine [extracellular space] <-> H+ [cytosol] + L-threonine [cytosol]

121. trehalose transport via PEP:Pyr PTS, EC 2.7.1.69
   Phosphoenolpyruvate [cytosol] + Trehalose [extracellular space] -> Pyruvate [cytosol] + alpha,alpha-Trehalose 6-phosphate [cytosol]
   Genes: unknown gene and (ERR1022325.contigs.RAST.CDS.1375 or ERR1022325.contigs.RAST.CDS.1639) and unknown gene and ERR1022325.contigs.RAST.CDS.1639

122. L-tryptophan reversible transport via proton symport
   H+ [extracellular space] + L-tryptophan [extracellular space] <-> H+ [cytosol] + L-tryptophan [cytosol]

123. Tetradecanoate transport via proton symport
   H+ [extracellular space] + tetradecanoate (n-C14:0) [extracellular space] -> H+ [cytosol] + tetradecanoate (n-C14:0) [cytosol]

124. L-tyrosine reversible transport via proton symport
   H+ [extracellular space] + L-tyrosine [extracellular space] <-> H+ [cytosol] + L-tyrosine [cytosol]

125. uracil transport in via proton symport
   H+ [extracellular space] + uracil [extracellular space] -> H+ [cytosol] + uracil [cytosol]
   Genes: ERR1022325.contigs.RAST.CDS.835 or ERR1022325.contigs.RAST.CDS.228

126. L-valine transport via ABC system
   ATP [cytosol] + H2O [cytosol] + L-valine [extracellular space] -> ADP [cytosol] + H+ [cytosol] + phosphate [cytosol] + L-valine [cytosol]
   Genes: ERR1022325.contigs.RAST.CDS.533 or ERR1022325.contigs.RAST.CDS.538 or ERR1022325.contigs.RAST.CDS.535 or ERR1022325.contigs.RAST.CDS.534 or ERR1022325.contigs.RAST.CDS.536

127. xanthine transport in via proton symport
   H+ [extracellular space] + Xanthine [extracellular space] -> H+ [cytosol] + Xanthine [cytosol]
   Genes: ERR1022325.contigs.RAST.CDS.1582

128. D-xylose transport via ABC system
   ATP [cytosol] + H2O [cytosol] + aldehydo-D-xylose [extracellular space] -> ADP [cytosol] + H+ [cytosol] + phosphate [cytosol] + aldehydo-D-xylose [cytosol]

129. D-Xylose Reversible Transport
   aldehydo-D-xylose [extracellular space] <-> aldehydo-D-xylose [cytosol]
   Genes: ERR1022325.contigs.RAST.CDS.2278 or ERR1022325.contigs.RAST.CDS.2383 or ERR1022325.contigs.RAST.CDS.202

130. zinc transport via ABC system, EC 3.6.3.5
   ATP [cytosol] + H2O [cytosol] + Zinc [extracellular space] -> ADP [cytosol] + H+ [cytosol] + phosphate [cytosol] + Zinc [cytosol]
   Genes: ERR1022325.contigs.RAST.CDS.2465 and ERR1022325.contigs.RAST.CDS.2466 and ERR1022325.contigs.RAST.CDS.2467

131. Major Facilitator (Mfs) Tcdb:2.A.18.6.3
   L-glutamate [extracellular space] + Sodium [extracellular space] -> L-glutamate [cytosol] + Sodium [cytosol]
   Genes: ERR1022325.contigs.RAST.CDS.2270 or ERR1022325.contigs.RAST.CDS.1728

132. Major Facilitator(MFS) TCDB:2.A.1.14.6
   Chloride [extracellular space] <-> Chloride [cytosol]
   Genes: ERR1022325.contigs.RAST.CDS.635 or ERR1022325.contigs.RAST.CDS.1570

133. Copper transport via ABC system, EC 3.6.3.4
   ATP [cytosol] + Cu2+ [extracellular space] + H2O [cytosol] -> ADP [cytosol] + Cu2+ [cytosol] + H+ [cytosol] + phosphate [cytosol]
   Genes: ERR1022325.contigs.RAST.CDS.295 or ERR1022325.contigs.RAST.CDS.1055 or ERR1022325.contigs.RAST.CDS.1474 or ERR1022325.contigs.RAST.CDS.461 or ERR1022325.contigs.RAST.CDS.1056

134. Copper export via ATPase, EC 3.6.3, 3.6.3.4
   ATP [cytosol] + Cu2+ [cytosol] + H2O [cytosol] -> ADP [cytosol] + Cu2+ [extracellular space] + H+ [cytosol] + phosphate [cytosol]
   Genes: ERR1022325.contigs.RAST.CDS.1056 or ERR1022325.contigs.RAST.CDS.461 or ERR1022325.contigs.RAST.CDS.1055 or ERR1022325.contigs.RAST.CDS.1474 or ERR1022325.contigs.RAST.CDS.295

135. potassium transport via uniport reversible (facilitated diffusion)
   potassium [extracellular space] <-> potassium [cytosol]

136. potassium proton antiporter irreversible
   H+ [extracellular space] + potassium [cytosol] -> H+ [cytosol] + potassium [extracellular space]
   Genes: (ERR1022325.contigs.RAST.CDS.1669 or ERR1022325.contigs.RAST.CDS.1922) or ERR1022325.contigs.RAST.CDS.257 or (ERR1022325.contigs.RAST.CDS.258 or ERR1022325.contigs.RAST.CDS.1668 or ERR1022325.contigs.RAST.CDS.1921)

137. magnesium transport via ABC system, EC 3.6.3.2
   ATP [cytosol] + H2O [cytosol] + magnesium [extracellular space] -> ADP [cytosol] + H+ [cytosol] + magnesium [cytosol] + phosphate [cytosol]

138. magnesium transport in/out via permease (no H+)
   magnesium [cytosol] <-> magnesium [extracellular space]
   Genes: ERR1022325.contigs.RAST.CDS.2398

139. D-ribose transport out via ABC system
   ATP [cytosol] + H2O [cytosol] + D-ribose [cytosol] -> ADP [cytosol] + H+ [cytosol] + phosphate [cytosol] + D-ribose [extracellular space]
   Genes: ERR1022325.contigs.RAST.CDS.1830 and (ERR1022325.contigs.RAST.CDS.180 or ERR1022325.contigs.RAST.CDS.1535 or ERR1022325.contigs.RAST.CDS.178) and unknown genes

140. D-ribose transport via ABC system, EC 3.6.3.17
   ATP [cytosol] + H2O [cytosol] + D-ribose [extracellular space] -> ADP [cytosol] + H+ [cytosol] + phosphate [cytosol] + D-ribose [cytosol]
   Genes: unknown genes and (ERR1022325.contigs.RAST.CDS.180 or ERR1022325.contigs.RAST.CDS.178 or ERR1022325.contigs.RAST.CDS.1535) and ERR1022325.contigs.RAST.CDS.1830

Subsystem: Transport, extracellular